A KEGG organism pathway
Organism: Burkholderia thailandensis E264 (Prokaryotes > Bacteria > Betaproteobacteria > Burkholderia)
Genes are placed on KEGG's reference pathway by orthology. The organism may not use every step.

[Reaction sequence 1 (genes listed for only part of it)]
Step 1: Pyruvate => (R)-2-Methylmalate. Reaction R07399. No gene is listed for this step.
Step 2: (R)-2-Methylmalate <=> 2-Methylmaleate. (R)-2-Methylmalate <=> 2-Methylmaleate + H2O (R03896, EC 4.2.1.35). Catalysed by 3-isopropylmalate/(R)-2-methylmalate dehydratase large subunit: leuC (BTH_II0672); 3-isopropylmalate/(R)-2-methylmalate dehydratase small subunit: leuD (BTH_II0673).
Step 3: 2-Methylmaleate <=> D-erythro-3-Methylmalate. 2-Methylmaleate + H2O <=> D-erythro-3-Methylmalate (R03898, EC 4.2.1.35). Catalysed by 3-isopropylmalate/(R)-2-methylmalate dehydratase large subunit: leuC; 3-isopropylmalate/(R)-2-methylmalate dehydratase small subunit: leuD.
Step 4: D-erythro-3-Methylmalate <=> 2-Oxobutanoate. 2-Oxobutanoate + CO2 + NADH + H+ <=> D-erythro-3-Methylmalate + NAD+ (R00994, EC 1.1.1.85). Catalysed by 3-isopropylmalate dehydrogenase: leuB (BTH_II0674).

[Further reactions]
- Pyruvate => (S)-2-Acetolactate. (S)-2-Acetolactate + CO2 <=> 2 Pyruvate (R00226, EC 2.2.1.6). Catalysed by acetolactate synthase I/II/III large subunit: ilvB (BTH_I1045), BTH_I3250, BTH_II0497, BTH_II1495, BTH_II1989; acetolactate synthase I/III small subunit: ilvN (BTH_I1046).
- Itaconate <=> Itaconyl-CoA. ATP + Itaconate + CoA <=> ADP + Orthophosphate + Itaconyl-CoA (R02404, EC 6.2.1.5). Catalysed by succinyl-CoA synthetase alpha subunit: BTH_I0647; succinyl-CoA synthetase beta subunit: BTH_I0646.

This pathway is C5-Branched dibasic acid metabolism - Burkholderia thailandensis E264.
KEGG pathway bte00660
Class: Metabolism > Carbohydrate metabolism
